# Cardiolipin Biosynthesis CL(18:4(6Z,9Z,12Z,15Z)/18:1(9Z)/22:5(7Z,10Z,13Z,16Z,19Z)/18:2(9Z,12Z)) (SMP0219803)

Organism: Homo sapiens
Category: Metabolite Pathway / Metabolic

## Description
Cardiolipin (CL) is an important component of the inner mitochondrial membrane where it constitutes about 20% of the total lipid composition. It is essential for the optimal function of numerous enzymes that are involved in mitochondrial energy metabolism (Wikipedia). Cardiolipin biosynthesis occurs mainly in the mitochondria, but there also exists an alternative synthesis route for CDP-diacylglycerol that takes place in the endoplasmic reticulum. This second route may supplement this pathway. All membrane-localized enzymes are coloured dark green in the image. First, dihydroxyacetone phosphate (or glycerone phosphate) from glycolysis is used by the cytosolic enzyme glycerol-3-phosphate dehydrogenase [NAD(+)] to synthesize sn-glycerol 3-phosphate. Second, the mitochondrial outer membrane enzyme glycerol-3-phosphate acyltransferase esterifies an acyl-group to the sn-1 position of sn-glycerol 3-phosphate to form 1-acyl-sn-glycerol 3-phosphate (lysophosphatidic acid or LPA). Third, the enzyme 1-acyl-sn-glycerol-3-phosphate acyltransferase converts LPA into phosphatidic acid (PA or 1,2-diacyl-sn-glycerol 3-phosphate) by esterifying an acyl-group to the sn-2 position of the glycerol backbone. PA is then transferred to the inner mitochondrial membrane to continue cardiolipin synthesis. Fourth, magnesium-dependent phosphatidate cytidylyltransferase catalyzes the conversion of PA into CDP-diacylglycerol. Fifth, CDP-diacylglycerol--glycerol-3-phosphate 3-phosphatidyltransferase synthesizes phosphatidylglycerophosphate (PGP). Sixth, phosphatidylglycerophosphatase and protein-tyrosine phosphatase dephosphorylates PGP to form phosphatidylglycerol (PG). Last, cardiolipin synthase catalyzes the synthesis of cardiolipin by transferring a phosphatidyl group from a second CDP-diacylglycerol to PG. It requires a divalent metal cation cofactor.

## Proteins
Glycerol-3-phosphate dehydrogenase [NAD(+)], cytoplasmic (GPD1, P21695); 1-Acyl-sn-glycerol-3-phosphate acyltransferase epsilon (AGPAT5, Q9NUQ2); Phosphatidate cytidylyltransferase 2 (CDS2, O95674); CDP-diacylglycerol--glycerol-3-phosphate 3-phosphatidyltransferase, mitochondrial (PGS1, Q32NB8); Phosphatidylglycerophosphatase and protein-tyrosine phosphatase 1 (PTPMT1, Q8WUK0); Cardiolipin synthase (CRLS1, Q9UJA2); Glycerol-3-phosphate acyltransferase

## Genes in the diagram
GPAM

## Metabolites
CDP-DG(22:5(7Z,10Z,13Z,16Z,19Z)/18:2(9Z,12Z)); Coenzyme A; Cytidine monophosphate; Cytidine triphosphate; Dihydroxyacetone phosphate; Glycerol 3-phosphate; Hydrogen Ion; LysoPA(18:4(6Z,9Z,12Z,15Z)/0:0); NAD; NADH; Oleoyl-CoA; PA(18:4(6Z,9Z,12Z,15Z)/18:1(9Z)); PG(16:0/16:0); Phosphate; Pyrophosphate; Stearidonoyl-CoA; Water

## Reactions among these elements
1. Dihydroxyacetone phosphate + NADH => Glycerol 3-phosphate + NAD; catalysed by Glycerol-3-phosphate dehydrogenase [NAD(+)], cytoplasmic (GPD1)
2. Stearidonoyl-CoA + Glycerol 3-phosphate => Coenzyme A + LysoPA(18:4(6Z,9Z,12Z,15Z)/0:0); catalysed by Glycerol-3-phosphate acyltransferase (GPAM)

## References
PMID 16678169, PMID 21173190, PMID 22409430, PMID 18238778, PMID 16460752, PMID 24549054, PMID 7772607, PMID 14702039, PMID 17974005